AGORA 1.03 Cedecea davisae DSM 4568: Terpenoid backbone biosynthesis
Organism: Cedecea davisae DSM 4568
14 reactions and 8 genes.

1. 1-deoxy-D-xylulose 5-phosphate synthase (DXPS), EC 2.2.1.7
   Glyceraldehyde 3-phosphate + H+ + pyruvate → CO2 + 1-deoxy-D-xylulose 5-phosphate  (cytosol)
   Genes: 566551.4.peg.766

2. 1-deoxy-D-xylulose reductoisomerase, reversible (DXPRIr)
   1-deoxy-D-xylulose 5-phosphate + H+ + NADPH ⇌ 2-C-methyl-D-erythritol 4-phosphate + NADP+  (cytosol)
   Genes: g.32230.CDS.833

3. 2-C-methyl-D-erythritol 4-phosphate cytidylyltransferase (MEPCT), EC 2.7.7.60
   2-C-methyl-D-erythritol 4-phosphate + CTP + H+ → 4-(cytidine 5-diphospho)-2-C-methyl-D-erythritol + Diphosphate  (cytosol)
   Genes: g.32230.CDS.3383

4. 4-(cytidine 5-diphospho)-2-C-methyl-D-erythritol kinase (CDPMEK), EC 2.7.1.148
   4-(cytidine 5-diphospho)-2-C-methyl-D-erythritol + ATP → 2-phospho-4-(cytidine 5-diphospho)-2-C-methyl-D-erythritol + ADP + H+  (cytosol)
   Genes: g.32230.CDS.2212

5. 2-C-methyl-D-erythritol 2,4-cyclodiphosphate synthase (MECDPS), EC 4.6.1.12
   2-phospho-4-(cytidine 5-diphospho)-2-C-methyl-D-erythritol → 2-C-methyl-D-erythritol 2,4-cyclodiphosphate + CMP  (cytosol)
   Genes: g.32230.CDS.3257

6. 2C-methyl-D-erythritol 2,4 cyclodiphosphate dehydratase (MECDPDH2)
   2-C-methyl-D-erythritol 2,4-cyclodiphosphate + NADH → 1-hydroxy-2-methyl-2-(E)-butenyl 4-diphosphate + H2O + NAD+  (cytosol)
   Genes: g.32230.CDS.3895

7. 1-hydroxy-2-methyl-2-(E)-butenyl 4-diphosphate reductase (dmpp) (DMPPS), EC 1.17.1.2
   1-hydroxy-2-methyl-2-(E)-butenyl 4-diphosphate + H+ + NADH → Dimethylallyl diphosphate + H2O + NAD+  (cytosol)
   Genes: g.32230.CDS.205

8. 4-hydroxy-3-methylbut-2-enyl diphosphate reductase (NADP), reversible (DMPPS2r)
   1-hydroxy-2-methyl-2-(E)-butenyl 4-diphosphate + H+ + NADPH ⇌ Dimethylallyl diphosphate + H2O + NADP+  (cytosol)
   Genes: g.32230.CDS.205

9. 1-hydroxy-2-methyl-2-(E)-butenyl 4-diphosphate reductase (ipdp) (IPDPS), EC 1.17.1.2
   1-hydroxy-2-methyl-2-(E)-butenyl 4-diphosphate + H+ + NADH → H2O + Isopentenyl diphosphate + NAD+  (cytosol)
   Genes: g.32230.CDS.205

10. geranylgeranyltranstransferase (GGTT), EC 2.5.1.81
   2-trans,6-trans,10-trans-geranylgeranyl diphosphate(3-) + Isopentenyl diphosphate → all-trans-Pentaprenyl diphosphate + Diphosphate  (cytosol)
   Genes: g.32230.CDS.3898

11. trans-pentaprenyltranstransferase (PPTT), EC 2.5.1.-
   Isopentenyl diphosphate + all-trans-Pentaprenyl diphosphate → all-trans-Hexaprenyl diphosphate + Diphosphate  (cytosol)
   Genes: g.32230.CDS.3898

12. trans-hexaprenyltranstransferase (HEXTT), EC 2.5.1.-
   all-trans-Hexaprenyl diphosphate + Isopentenyl diphosphate → all-trans-Heptaprenyl diphosphate + Diphosphate  (cytosol)
   Genes: g.32230.CDS.3898

13. all-trans-Heptaprenyltransferase (HETT)
   all-trans-Heptaprenyl diphosphate + Isopentenyl diphosphate → all-trans-Octaprenyl diphosphate + Diphosphate  (cytosol)
   Genes: g.32230.CDS.3898

14. isopentenyl-diphosphateNAD(P)+ oxidoreductase (IPDPS2)
   1-hydroxy-2-methyl-2-(E)-butenyl 4-diphosphate + H+ + NADPH → H2O + Isopentenyl diphosphate + NADP+  (cytosol)
   Genes: g.32230.CDS.205